Model Exported from COBRA Toolbox (emilpaulitz/PCM): lysine synthesis
Organism: Arabidopsis thaliana
3 reactions and 8 genes.

1. Tetrahydrodipicolinate synthase (DHDPS_h), EC 4.3.3.7
   Pyruvate + Aspartate 4-semialdehyde -> H2O, water + H+, proton + (2S,4S)-4-Hydroxy-2,3,4,5-tetrahydrodipicolinate  (chloroplast)
   Genes: LOC125216609 or LOC125222656 or lcl_NC_062967.1_prot_XP_047974317.1_5248 or lcl_NC_062969.1_prot_XP_047941554.1_5744

2. DAP aminotransferase (DAPAT_h), EC 2.6.1.83
   H2O, water + Glutamate + H+, proton + 2,3,4,5-Tetrahydrodipicolinate -> alpha-Ketoglutarate, 2-Oxoglutarate + Diaminopimelate  (chloroplast)
   Genes: LOC125191869 or LOC125221668

3. DAP decarboxylase (DAPDC_h), EC 4.1.1.20
   H+, proton + meso-Diaminopimelate -> CO2, carbon dioxide + Lysine  (chloroplast)
   Genes: LOC125214985 or LOC125224097